pyruvate fermentation to (R)-acetoin I in an organism or community that the file does not name
Subsystem of GCA_014131695.1 (dienerlab/2026_strain_course), a genome-scale metabolic model of an organism or community that the file does not name. It holds 7 reactions and 1 gene.

1. pyruvate:pyruvate acetaldehydetransferase (decarboxylating), EC 2.2.1.6
   H+ + 2 Pyruvate => CO2 + ALCTT  (cytosol)
   Genes: CP036346_1_2777
   KEGG R00006; MetaNetX MNXR106335

2. 2-Acetolactate pyruvate-lyase (carboxylating), EC 2.2.1.6
   ALCTT + TPP <=> Pyruvate + 2-Hydroxyethyl-ThPP  (cytosol)
   Genes: CP036346_1_2777
   KEGG R03050; MetaNetX MNXR107912

3. pyruvate:thiamin diphosphate acetaldehydetransferase (decarboxylating), EC 2.2.1.6
   H+ + Pyruvate + TPP => CO2 + 2-Hydroxyethyl-ThPP  (cytosol)
   Genes: CP036346_1_2777
   KEGG R00014; MetaNetX MNXR102428

4. (S)-2-Aceto-2-hydroxybutanoate pyruvate-lyase (carboxylating), EC 2.2.1.6
   2-Hydroxyethyl-ThPP + 2-Oxobutyrate <=> TPP + 2-Aceto-2-hydroxybutanoate  (cytosol)
   Genes: CP036346_1_2777

5. (S)-2-Acetolactate pyruvate-lyase (carboxylating), EC 2.2.1.6
   TPP + (2S)-2-hydroxy-2-methyl-3-oxobutanoate <=> Pyruvate + 2-Hydroxyethyl-ThPP  (cytosol)
   Genes: CP036346_1_2777

6. pyruvate:2-oxobutanoate acetaldehydetransferase (decarboxylating), EC 2.2.1.6
   H+ + Pyruvate + 2-Oxobutyrate => CO2 + 2-Aceto-2-hydroxybutanoate  (cytosol)
   Genes: CP036346_1_2777

7. pyruvate:pyruvate acetaldehydetransferase (decarboxylating), EC 2.2.1.6
   H+ + 2 Pyruvate => CO2 + (2S)-2-hydroxy-2-methyl-3-oxobutanoate  (cytosol)
   Genes: CP036346_1_2777